bin_151 (msysbio/microbetag): Threonine and Lysine Metabolism
Organism: an organism or community that the file does not name
14 reactions and 20 genes.
The model file names no subsystems; reactions are grouped by the subsystem or pathway that their identifiers have in BiGG, VMH, KEGG or MetaCyc, so a group may be only a fragment of its pathway.

reaction | equation | compartment | EC | gene rule | PMID
Aspartate-semialdehyde dehydrogenase | L-Aspartate 4-semialdehyde + NADP+ + Phosphate ⇌ 4-Phospho-L-aspartate + H+ + NADPH | cytosol | 1.2.1.11 | c_000001256573_1 | -
Aspartate kinase | L-Aspartate + ATP ⇌ 4-Phospho-L-aspartate + ADP | cytosol | 2.7.2.4 | c_000000219168_1 or c_000000634471_2 or c_000001060320_3 | -
L-allo-threonine dehydrogenase | L-Allo-threonine + NADP+ ⇌ L-2-Amino-3-oxobutanoate + H+ + NADPH | cytosol | 1.1.1.381 | c_000001184650_2 | -
Dihydrodipicolinate synthase | L-Aspartate 4-semialdehyde + Pyruvate → 2,3-Dihydrodipicolinate + 2 H2O + H+ | cytosol | - | c_000000219168_2 | -
Dihydrodipicolinate reductase (NADPH) | 2,3-Dihydrodipicolinate + H+ + NADPH → NADP+ + 2,3,4,5-Tetrahydrodipicolinate | cytosol | 1.3.1.26 | c_000000087294_10 or c_000001256573_2 | -
Tetrahydrodipicolinate succinylase | H2O + Succinyl-CoA + 2,3,4,5-Tetrahydrodipicolinate → CoA + N-Succinyl-2-L-amino-6-oxoheptanedioate | cytosol | 2.3.1.117 | c_000000259705_3 | -
Succinyldiaminopimelate transaminase | 2-Oxoglutarate + N-Succinyl-LL-2,6-diaminoheptanedioate ⇌ L-Glutamate + N-Succinyl-2-L-amino-6-oxoheptanedioate | cytosol | 2.6.1.17 | - | -
Homoserine kinase | ATP + L-Homoserine → ADP + H+ + O-Phospho-L-homoserine | cytosol | 2.7.1.39 | - | -
Threonine synthase | H2O + O-Phospho-L-homoserine → Phosphate + L-Threonine | cytosol | 4.2.3.1 | c_000000054427_4 or c_000000203461_3 or c_000000238214_1 or c_000000287748_4 | -
Threonine aldolase | L-Threonine → Acetaldehyde + Glycine | cytosol | 4.1.2.48, 4.1.2.5 | c_000000351053_2 or c_000000446309_3 | -
Succinyl-diaminopimelate desuccinylase | H2O + N-Succinyl-LL-2,6-diaminoheptanedioate → LL-2,6-Diaminoheptanedioate + Succinate | cytosol | 3.5.1.18 | c_000000071420_6 or c_000000404904_1 | -
Diaminopimelate epimerase | LL-2,6-Diaminoheptanedioate ⇌ Meso-2,6-Diaminoheptanedioate | cytosol | 5.1.1.7 | c_000000232504_6 or c_000000242881_5 | -
Diaminopimelate decarboxylase | Meso-2,6-Diaminoheptanedioate + H+ → CO2 + L-Lysine | cytosol | 4.1.1.20 | c_000000690020_1 | -
L-allo-Threonine Aldolase | L-Allo-threonine → Acetaldehyde + Glycine | cytosol | - | c_000000351053_2 | -